Fatty acid synthesis in Enterococcus faecalis TX0411
Subsystem of AGORA2 Enterococcus faecalis TX0411, a genome-scale metabolic model of Enterococcus faecalis TX0411, version 2.01. It holds 117 reactions and 7 genes.

1. 2-methylpropionyl-ACPmalonyl-[acyl-carrier-protein] C-acyltransferase (decarboxylating) (3OAS2M3), EC 2.3.1.41
   2-methylpropionyl-ACP,isobutyryl-ACP + H+ + Malonyl-[acyl-carrier protein] => 4-methyl-3-oxo-pentanoyl-ACP + acyl carrier protein + CO2  (cytosol)
   Genes: (HMPREF9509_RS04415 or HMPREF9509_RS17125) and HMPREF9509_RS04440

2. 4-methyl-3-oxo-pentanoyl-ACPNADP+ oxidoreductase (3OAR4M5), EC 1.1.1.100
   4-methyl-3-oxo-pentanoyl-ACP + H+ + NADPH <=> 4-methyl-3-hydroxy-pentanoyl-ACP + NADP+  (cytosol)
   Genes: HMPREF9509_RS04420

3. 3-methylbutanoyl-ACPmalonyl-[acyl-carrier-protein] C-acyltransferase (decarboxylating) (3OAS3M4), EC 2.3.1.41
   3-methylbutanoyl-ACP,isovaleryl-ACP + H+ + Malonyl-[acyl-carrier protein] => 5-methyl-3-oxo-hexanoyl-ACP + acyl carrier protein + CO2  (cytosol)
   Genes: (HMPREF9509_RS04415 or HMPREF9509_RS17125) and HMPREF9509_RS04440

4. 5-methyl-3-oxo-hexanoyl-ACPNADP+ oxidoreductase (3OAR5M6), EC 1.1.1.100
   5-methyl-3-oxo-hexanoyl-ACP + H+ + NADPH <=> 5-methyl-3-hydroxy-hexanoyl-ACP + NADP+  (cytosol)
   Genes: HMPREF9509_RS04420

5. 5-methyl-3-hydroxy-hexanoyl-ACP hydro-lyase (3HAD5M6), EC 4.2.1.59
   5-methyl-3-hydroxy-hexanoyl-ACP => 5-methyl-trans-hex-2-enoyl-ACP + H2O  (cytosol)

6. 5-methyl-trans-hex-2-enoyl-ACPNAD+ oxidoreductase (A-specific) (EAR5M6x), EC 1.3.1.9
   5-methyl-trans-hex-2-enoyl-ACP + H+ + NADH => 5-methyl-hexanoyl-ACP + NAD+  (cytosol)
   Genes: HMPREF9509_RS17120

7. 5-methyl-hexanoyl-ACPmalonyl-[acyl-carrier-protein] C-acyltransferase (decarboxylating) (3OAS5M6), EC 2.3.1.41
   5-methyl-hexanoyl-ACP + H+ + Malonyl-[acyl-carrier protein] => 7-methyl-3-oxo-octanoyl-ACP + acyl carrier protein + CO2  (cytosol)
   Genes: HMPREF9509_RS04440 and (HMPREF9509_RS17125 or HMPREF9509_RS04415)

8. 7-methyl-3-oxo-octanoyl-ACPNADP+ oxidoreductase (3OAR7M8), EC 1.1.1.100
   7-methyl-3-oxo-octanoyl-ACP + H+ + NADPH <=> 7-methyl-3-hydroxy-octanoyl-ACP + NADP+  (cytosol)
   Genes: HMPREF9509_RS04420

9. 7-methyl-3-hydroxy-octanoyl-ACP hydro-lyase (3HAD7M8), EC 4.2.1.59
   7-methyl-3-hydroxy-octanoyl-ACP => 7-methyl-trans-oct-2-enoyl-ACP + H2O  (cytosol)

10. 7-methyl-trans-oct-2-enoyl-ACPNAD+ oxidoreductase (A-specific) (EAR7M8x), EC 1.3.1.9
   7-methyl-trans-oct-2-enoyl-ACP + H+ + NADH => 7-methyl-octanoyl-ACP + NAD+  (cytosol)
   Genes: HMPREF9509_RS17120

11. 7-methyl-octanoyl-ACPmalonyl-[acyl-carrier-protein] C-acyltransferase (decarboxylating) (3OAS7M8), EC 2.3.1.41
   7-methyl-octanoyl-ACP + H+ + Malonyl-[acyl-carrier protein] => 9-methyl-3-oxo-decanoyl-ACP + acyl carrier protein + CO2  (cytosol)
   Genes: (HMPREF9509_RS04415 or HMPREF9509_RS17125) and HMPREF9509_RS04440

12. 9-methyl-3-oxo-decanoyl-ACPNADP+ oxidoreductase (3OAR9M10), EC 1.1.1.100
   9-methyl-3-oxo-decanoyl-ACP + H+ + NADPH <=> 9-methyl-3-hydroxy-decanoyl-ACP + NADP+  (cytosol)
   Genes: HMPREF9509_RS04420

13. 9-methyl-3-hydroxy-decanoyl-ACP hydro-lyase (3HAD9M10), EC 4.2.1.59
   9-methyl-3-hydroxy-decanoyl-ACP => 9-methyl-trans-dec-2-enoyl-ACP + H2O  (cytosol)

14. 9-methyl-trans-dec-2-enoyl-ACPNAD+ oxidoreductase (A-specific) (EAR9M10x), EC 1.3.1.9
   9-methyl-trans-dec-2-enoyl-ACP + H+ + NADH => 9-methyl-decanoyl-ACP + NAD+  (cytosol)
   Genes: HMPREF9509_RS17120

15. 9-methyl-decanoyl-ACPmalonyl-[acyl-carrier-protein] C-acyltransferase (decarboxylating) (3OAS9M10), EC 2.3.1.41
   9-methyl-decanoyl-ACP + H+ + Malonyl-[acyl-carrier protein] => 11-methyl-3-oxo-dodecanoyl-ACP + acyl carrier protein + CO2  (cytosol)
   Genes: (HMPREF9509_RS04415 or HMPREF9509_RS17125) and HMPREF9509_RS04440

16. 11-methyl-3-oxo-dodecanoyl-ACPNADP+ oxidoreductase (3OAR11M12), EC 1.1.1.100
   11-methyl-3-oxo-dodecanoyl-ACP + H+ + NADPH <=> 11-methyl-3-hydroxy-dodecanoyl-ACP + NADP+  (cytosol)
   Genes: HMPREF9509_RS04420

17. 11-methyl-3-hydroxy-dodecanoyl-ACP hydro-lyase (3HAD11M12), EC 4.2.1.59
   11-methyl-3-hydroxy-dodecanoyl-ACP => 11-methyl-trans-dodec-2-enoyl-ACP + H2O  (cytosol)

18. 11-methyl-trans-dodec-2-enoyl-ACPNAD+ oxidoreductase (A-specific) (EAR11M12x), EC 1.3.1.9
   11-methyl-trans-dodec-2-enoyl-ACP + H+ + NADH => 11-methyl-dodecanoyl-ACP + NAD+  (cytosol)
   Genes: HMPREF9509_RS17120

19. 11-methyl-dodecanoyl-ACPmalonyl-[acyl-carrier-protein] C-acyltransferase (decarboxylating) (3OAS11M12), EC 2.3.1.41
   11-methyl-dodecanoyl-ACP + H+ + Malonyl-[acyl-carrier protein] => 13-methyl-3-oxo-tetra-decanoyl-ACP + acyl carrier protein + CO2  (cytosol)
   Genes: (HMPREF9509_RS04415 or HMPREF9509_RS17125) and HMPREF9509_RS04440

20. 13-methyl-3-oxo-tetra-decanoyl-ACPNADP+ oxidoreductase (3OAR13M14), EC 1.1.1.100
   13-methyl-3-oxo-tetra-decanoyl-ACP + H+ + NADPH <=> 13-methyl-3-hydroxy-tetra-decanoyl-ACP + NADP+  (cytosol)
   Genes: HMPREF9509_RS04420

21. 13-methyl-3-hydroxy-tetra-decanoyl-ACP hydro-lyase (3HAD13M14), EC 4.2.1.59
   13-methyl-3-hydroxy-tetra-decanoyl-ACP => 13-methyl-trans-tetra-dec-2-enoyl-ACP + H2O  (cytosol)

22. 13-methyl-trans-tetra-dec-2-enoyl-ACPNAD+ oxidoreductase (A-specific) (EAR13M14x), EC 1.3.1.9
   13-methyl-trans-tetra-dec-2-enoyl-ACP + H+ + NADH => 13-methyl-tetra-decanoyl-ACP + NAD+  (cytosol)
   Genes: HMPREF9509_RS17120

23. 13-methyl-tetra-decanoyl-ACPmalonyl-[acyl-carrier-protein] C-acyltransferase (decarboxylating) (3OAS13M14), EC 2.3.1.41
   13-methyl-tetra-decanoyl-ACP + H+ + Malonyl-[acyl-carrier protein] => 15-methyl-3-oxo-hexa-decanoyl-ACP + acyl carrier protein + CO2  (cytosol)
   Genes: (HMPREF9509_RS17125 or HMPREF9509_RS04415) and HMPREF9509_RS04440

24. 15-methyl-3-oxo-hexa-decanoyl-ACPNADP+ oxidoreductase (3OAR15M16), EC 1.1.1.100
   15-methyl-3-oxo-hexa-decanoyl-ACP + H+ + NADPH <=> 15-methyl-3-hydroxy-hexa-decanoyl-ACP + NADP+  (cytosol)
   Genes: HMPREF9509_RS04420

25. 15-methyl-3-hydroxy-hexa-decanoyl-ACP hydro-lyase (3HAD15M16), EC 4.2.1.59
   15-methyl-3-hydroxy-hexa-decanoyl-ACP => 15-methyl-trans-hexa-dec-2-enoyl-ACP + H2O  (cytosol)

26. 15-methyl-trans-hexa-dec-2-enoyl-ACPNAD+ oxidoreductase (A-specific) (EAR15M16x), EC 1.3.1.9
   15-methyl-trans-hexa-dec-2-enoyl-ACP + H+ + NADH => 15-methyl-hexa-decanoyl-ACP + NAD+  (cytosol)
   Genes: HMPREF9509_RS17120

27. 4-methyl-3-oxo-hexanoyl-ACPmalonyl-[acyl-carrier-protein] C-acyltransferase (decarboxylating) (3OAS4M3O6), EC 2.3.1.41
   2-methylbutanoyl-ACP,2-methylbutyryl-ACP + H+ + Malonyl-[acyl-carrier protein] => 4-methyl-3-oxo-hexanoyl-ACP + acyl carrier protein + CO2  (cytosol)
   Genes: HMPREF9509_RS04440 and (HMPREF9509_RS04415 or HMPREF9509_RS17125)

28. 4-methyl-3-oxo-hexanoyl-ACPNADP+ oxidoreductase (3OAR4M6), EC 1.1.1.100
   4-methyl-3-oxo-hexanoyl-ACP + H+ + NADPH <=> 4-methyl-3-hydroxy-hexanoyl-ACP + NADP+  (cytosol)
   Genes: HMPREF9509_RS04420

29. 4-methyl-3-hydroxy-hexanoyl-ACP hydro-lyase (3HAD4M6), EC 4.2.1.59
   4-methyl-3-hydroxy-hexanoyl-ACP => 4-methyl-trans-hex-2-enoyl-ACP + H2O  (cytosol)

30. 4-methyl-trans-hex-2-enoyl-ACPNAD+ oxidoreductase (A-specific) (EAR4M6x), EC 1.3.1.9
   4-methyl-trans-hex-2-enoyl-ACP + H+ + NADH => 4-methyl-hexanoyl-ACP + NAD+  (cytosol)
   Genes: HMPREF9509_RS17120

31. 4-methyl-hexanoyl-ACPmalonyl-[acyl-carrier-protein] C-acyltransferase (decarboxylating) (3OAS4M6), EC 2.3.1.41
   4-methyl-hexanoyl-ACP + H+ + Malonyl-[acyl-carrier protein] => 6-methyl-3-oxo-octanoyl-ACP + acyl carrier protein + CO2  (cytosol)
   Genes: (HMPREF9509_RS17125 or HMPREF9509_RS04415) and HMPREF9509_RS04440

32. 6-methyl-3-oxo-octanoyl-ACPNADP+ oxidoreductase (3OAR6M8), EC 1.1.1.100
   6-methyl-3-oxo-octanoyl-ACP + H+ + NADPH <=> 6-methyl-3-hydroxy-octanoyl-ACP + NADP+  (cytosol)
   Genes: HMPREF9509_RS04420

33. 6-methyl-3-hydroxy-octanoyl-ACP hydro-lyase (3HAD6M8), EC 4.2.1.59
   6-methyl-3-hydroxy-octanoyl-ACP => 6-methyl-trans-oct-2-enoyl-ACP + H2O  (cytosol)

34. 6-methyl-trans-oct-2-enoyl-ACPNAD+ oxidoreductase (A-specific) (EAR6M8x), EC 1.3.1.9
   6-methyl-trans-oct-2-enoyl-ACP + H+ + NADH => 6-methyl-octanoyl-ACP + NAD+  (cytosol)
   Genes: HMPREF9509_RS17120

35. 6-methyl-octanoyl-ACPmalonyl-[acyl-carrier-protein] C-acyltransferase (decarboxylating) (3OAS6M8), EC 2.3.1.41
   6-methyl-octanoyl-ACP + H+ + Malonyl-[acyl-carrier protein] => 8-methyl-3-oxo-decanoyl-ACP + acyl carrier protein + CO2  (cytosol)
   Genes: HMPREF9509_RS04440 and (HMPREF9509_RS17125 or HMPREF9509_RS04415)

36. 8-methyl-3-oxo-decanoyl-ACPNADP+ oxidoreductase (3OAR8M10), EC 1.1.1.100
   8-methyl-3-oxo-decanoyl-ACP + H+ + NADPH <=> 8-methyl-3-hydroxy-decanoyl-ACP + NADP+  (cytosol)
   Genes: HMPREF9509_RS04420

37. 8-methyl-3-hydroxy-decanoyl-ACP hydro-lyase (3HAD8M10), EC 4.2.1.59
   8-methyl-3-hydroxy-decanoyl-ACP => 8-methyl-trans-dec-2-enoyl-ACP + H2O  (cytosol)

38. 8-methyl-trans-dec-2-enoyl-ACPNAD+ oxidoreductase (A-specific) (EAR8M10x), EC 1.3.1.9
   8-methyl-trans-dec-2-enoyl-ACP + H+ + NADH => 8-methyl-decanoyl-ACP + NAD+  (cytosol)
   Genes: HMPREF9509_RS17120

39. 8-methyl-decanoyl-ACPmalonyl-[acyl-carrier-protein] C-acyltransferase (decarboxylating) (3OAS8M10), EC 2.3.1.41
   8-methyl-decanoyl-ACP + H+ + Malonyl-[acyl-carrier protein] => 10-methyl-3-oxo-dodecanoyl-ACP + acyl carrier protein + CO2  (cytosol)
   Genes: HMPREF9509_RS04440 and (HMPREF9509_RS04415 or HMPREF9509_RS17125)

40. 10-methyl-3-oxo-dodecanoyl-ACPNADP+ oxidoreductase (3OAR10M12), EC 1.1.1.100
   10-methyl-3-oxo-dodecanoyl-ACP + H+ + NADPH <=> 10-methyl-3-hydroxy-dodecanoyl-ACP + NADP+  (cytosol)
   Genes: HMPREF9509_RS04420

41. 10-methyl-3-hydroxy-dodecanoyl-ACP hydro-lyase (3HAD10M12), EC 4.2.1.59
   10-methyl-3-hydroxy-dodecanoyl-ACP => 10-methyl-trans-dodec-2-enoyl-ACP + H2O  (cytosol)

42. 10-methyl-trans-dodec-2-enoyl-ACPNAD+ oxidoreductase (A-specific) (EAR10M12x), EC 1.3.1.9
   10-methyl-trans-dodec-2-enoyl-ACP + H+ + NADH => 10-methyl-dodecanoyl-ACP + NAD+  (cytosol)
   Genes: HMPREF9509_RS17120

43. 10-methyl-dodecanoyl-ACPmalonyl-[acyl-carrier-protein] C-acyltransferase (decarboxylating) (3OAS10M12), EC 2.3.1.41
   10-methyl-dodecanoyl-ACP + H+ + Malonyl-[acyl-carrier protein] => 12-methyl-3-oxo-tetra-decanoyl-ACP + acyl carrier protein + CO2  (cytosol)
   Genes: (HMPREF9509_RS17125 or HMPREF9509_RS04415) and HMPREF9509_RS04440

44. 12-methyl-3-oxo-tetra-decanoyl-ACPNADP+ oxidoreductase (3OAR12M14), EC 1.1.1.100
   12-methyl-3-oxo-tetra-decanoyl-ACP + H+ + NADPH <=> 12-methyl-3-hydroxy-tetra-decanoyl-ACP + NADP+  (cytosol)
   Genes: HMPREF9509_RS04420

45. 12-methyl-3-hydroxy-tetra-decanoyl-ACP hydro-lyase (3HAD12M14), EC 4.2.1.59
   12-methyl-3-hydroxy-tetra-decanoyl-ACP => 12-methyl-trans-tetra-dec-2-enoyl-ACP + H2O  (cytosol)

46. 12-methyl-trans-tetra-dec-2-enoyl-ACPNAD+ oxidoreductase (A-specific) (EAR12M14x), EC 1.3.1.9
   12-methyl-trans-tetra-dec-2-enoyl-ACP + H+ + NADH => 12-methyl-tetra-decanoyl-ACP + NAD+  (cytosol)
   Genes: HMPREF9509_RS17120

47. 12-methyl-tetra-decanoyl-ACPmalonyl-[acyl-carrier-protein] C-acyltransferase (decarboxylating) (3OAS12M14), EC 2.3.1.41
   12-methyl-tetra-decanoyl-ACP + H+ + Malonyl-[acyl-carrier protein] => 14-methyl-3-oxo-hexa-decanoyl-ACP + acyl carrier protein + CO2  (cytosol)
   Genes: (HMPREF9509_RS04415 or HMPREF9509_RS17125) and HMPREF9509_RS04440

48. 14-methyl-3-oxo-hexa-decanoyl-ACPNADP+ oxidoreductase (3OAR14M16), EC 1.1.1.100
   14-methyl-3-oxo-hexa-decanoyl-ACP + H+ + NADPH <=> 14-methyl-3-hydroxy-hexa-decanoyl-ACP + NADP+  (cytosol)
   Genes: HMPREF9509_RS04420

49. 14-methyl-3-hydroxy-hexa-decanoyl-ACP hydro-lyase (3HAD14M16), EC 4.2.1.59
   14-methyl-3-hydroxy-hexa-decanoyl-ACP => 14-methyl-trans-hexa-dec-2-enoyl-ACP + H2O  (cytosol)

50. 14-methyl-trans-hexa-dec-2-enoyl-ACPNAD+ oxidoreductase (A-specific) (EAR14M16x), EC 1.3.1.9
   14-methyl-trans-hexa-dec-2-enoyl-ACP + H+ + NADH => 14-methyl-hexa-decanoyl-ACP + NAD+  (cytosol)
   Genes: HMPREF9509_RS17120

51. 10-methyl-trans-undec-2-enoyl-ACPNAD+ oxidoreductase (A-specific) (EAR10M11x), EC 1.3.1.9
   10-methyl-trans-undec-2-enoyl-ACP + H+ + NADH => 10-methyl-undecanoyl-ACP + NAD+  (cytosol)
   Genes: HMPREF9509_RS17120

52. 10-methyl-undecanoyl-ACPmalonyl-[acyl-carrier-protein] C-acyltransferase (decarboxylating) (3OAS10M11), EC 2.3.1.41
   10-methyl-undecanoyl-ACP + H+ + Malonyl-[acyl-carrier protein] => 12-methyl-3-oxo-tridecanoyl-ACP + acyl carrier protein + CO2  (cytosol)
   Genes: (HMPREF9509_RS17125 or HMPREF9509_RS04415) and HMPREF9509_RS04440

53. 12-methyl-3-oxo-tridecanoyl-ACPNADP+ oxidoreductase (3OAR12M13), EC 1.1.1.100
   12-methyl-3-oxo-tridecanoyl-ACP + H+ + NADPH <=> 12-methyl-3-hydroxy-tridecanoyl-ACP + NADP+  (cytosol)
   Genes: HMPREF9509_RS04420

54. 12-methyl-trans-tridec-2-enoyl-ACPNAD+ oxidoreductase (A-specific) (EAR12M13x), EC 1.3.1.9
   12-methyl-trans-tridec-2-enoyl-ACP + H+ + NADH => 12-methyl-tridecanoyl-ACP + NAD+  (cytosol)
   Genes: HMPREF9509_RS17120

55. 12-methyl-tridecanoyl-ACPmalonyl-[acyl-carrier-protein] C-acyltransferase (decarboxylating) (3OAS12M13), EC 2.3.1.41
   12-methyl-tridecanoyl-ACP + H+ + Malonyl-[acyl-carrier protein] => 14-methyl-3-oxo-pentadecanoyl-ACP + acyl carrier protein + CO2  (cytosol)
   Genes: HMPREF9509_RS04440 and (HMPREF9509_RS17125 or HMPREF9509_RS04415)

56. 14-methyl-3-oxo-pentadecanoyl-ACPNADP+ oxidoreductase (3OAR14M15), EC 1.1.1.100
   14-methyl-3-oxo-pentadecanoyl-ACP + H+ + NADPH <=> 14-methyl-3-hydroxy-pentadecanoyl-ACP + NADP+  (cytosol)
   Genes: HMPREF9509_RS04420

57. 14-methyl-trans-pentadec-2-enoyl-ACPNAD+ oxidoreductase (A-specific) (EAR14M15x), EC 1.3.1.9
   14-methyl-trans-pentadec-2-enoyl-ACP + H+ + NADH => 14-methyl-pentadecanoyl-ACP + NAD+  (cytosol)
   Genes: HMPREF9509_RS17120

58. 4-methyl-trans-pent-2-enoyl-ACPNAD+ oxidoreductase (A-specific) (EAR4M5x), EC 1.3.1.9
   4-methyl-trans-pent-2-enoyl-ACP + H+ + NADH => 4-methyl-pentanoyl-ACP + NAD+  (cytosol)
   Genes: HMPREF9509_RS17120

59. 4-methyl-pentanoyl-ACPmalonyl-[acyl-carrier-protein] C-acyltransferase (decarboxylating) (3OAS4M5), EC 2.3.1.41
   4-methyl-pentanoyl-ACP + H+ + Malonyl-[acyl-carrier protein] => 6-methyl-3-oxo-heptanoyl-ACP + acyl carrier protein + CO2  (cytosol)
   Genes: HMPREF9509_RS04440 and (HMPREF9509_RS04415 or HMPREF9509_RS17125)

60. 6-methyl-3-oxo-heptanoyl-ACPNADP+ oxidoreductase (3OAR6M7), EC 1.1.1.100
   6-methyl-3-oxo-heptanoyl-ACP + H+ + NADPH <=> 6-methyl-3-hydroxy-heptanoyl-ACP + NADP+  (cytosol)
   Genes: HMPREF9509_RS04420

61. 6-methyl-trans-hept-2-enoyl-ACPNAD+ oxidoreductase (A-specific) (EAR6M7x), EC 1.3.1.9
   6-methyl-trans-hept-2-enoyl-ACP + H+ + NADH => 6-methyl-heptanoyl-ACP + NAD+  (cytosol)
   Genes: HMPREF9509_RS17120

62. 6-methyl-heptanoyl-ACPmalonyl-[acyl-carrier-protein] C-acyltransferase (decarboxylating) (3OAS6M7), EC 2.3.1.41
   6-methyl-heptanoyl-ACP + H+ + Malonyl-[acyl-carrier protein] => 8-methyl-3-oxo-nonanoyl-ACP + acyl carrier protein + CO2  (cytosol)
   Genes: HMPREF9509_RS04440 and (HMPREF9509_RS04415 or HMPREF9509_RS17125)

63. 8-methyl-3-oxo-nonanoyl-ACPNADP+ oxidoreductase (3OAR8M9), EC 1.1.1.100
   8-methyl-3-oxo-nonanoyl-ACP + H+ + NADPH <=> 8-methyl-3-hydroxy-nonanoyl-ACP + NADP+  (cytosol)
   Genes: HMPREF9509_RS04420

64. 8-methyl-trans-non-2-enoyl-ACPNAD+ oxidoreductase (A-specific) (EAR8M9x), EC 1.3.1.9
   8-methyl-trans-non-2-enoyl-ACP + H+ + NADH => 8-methyl-nonanoyl-ACP + NAD+  (cytosol)
   Genes: HMPREF9509_RS17120

65. 8-methyl-nonanoyl-ACPmalonyl-[acyl-carrier-protein] C-acyltransferase (decarboxylating) (3OAS8M9), EC 2.3.1.41
   8-methyl-nonanoyl-ACP + H+ + Malonyl-[acyl-carrier protein] => 10-methyl-3-oxo-undecanoyl-ACP + acyl carrier protein + CO2  (cytosol)
   Genes: (HMPREF9509_RS17125 or HMPREF9509_RS04415) and HMPREF9509_RS04440

66. 10-methyl-3-oxo-undecanoyl-ACPNADP+ oxidoreductase (3OAR10M11), EC 1.1.1.100
   10-methyl-3-oxo-undecanoyl-ACP + H+ + NADPH <=> 10-methyl-3-hydroxy-undecanoyl-ACP + NADP+  (cytosol)
   Genes: HMPREF9509_RS04420

67. 3-hydroxyacyl-CoA dehydratase (3-hydroxybutanoyl-CoA) (ECOAH1), EC 4.2.1.17
   (S)-3-hydroxybutanoyl-CoA(4-) <=> crotonoyl-CoA(4-) + H2O  (cytosol)
   Genes: WP_002357164.1

68. 3-hydroxyacyl-CoA dehydratase (3-hydroxyisobutyryl-CoA) (ECOAH12), EC 4.2.1.17
   2-Methylprop-2-enoyl-CoA + H2O => (S)-3-Hydroxyisobutyryl-CoA  (cytosol)
   Genes: WP_002357164.1

69. 3-hydroxyacyl-CoA dehydratase (3-hydroxyoctanoyl-CoA) (ECOAH3), EC 4.2.1.17
   (S)-3-Hydroxyoctanoyl-CoA <=> H2O + trans-Oct-2-enoyl-CoA  (cytosol)
   Genes: WP_002357164.1

70. 3-hydroxyacyl-CoA dehydratase (3-hydroxydecanoyl-CoA) (ECOAH4), EC 4.2.1.17
   (S)-3-Hydroxydecanoyl-CoA <=> trans-Dec-2-enoyl-CoA + H2O  (cytosol)
   Genes: WP_002357164.1

71. 3-hydroxyacyl-CoA dehydratase (3-hydroxydodecanoyl-CoA) (ECOAH5), EC 4.2.1.17
   (S)-3-Hydroxydodecanoyl-CoA <=> trans-Dodec-2-enoyl-CoA + H2O  (cytosol)
   Genes: WP_002357164.1

72. 3-hydroxyacyl-CoA dehydratase (3-hydroxytetradecanoyl-CoA) (ECOAH6), EC 4.2.1.17
   (S)-3-Hydroxytetradecanoyl-CoA <=> H2O + trans-Tetradec-2-enoyl-CoA  (cytosol)
   Genes: WP_002357164.1

73. 3-hydroxyacyl-CoA dehydratase (3-hydroxyhexadecanoyl-CoA) (ECOAH7), EC 4.2.1.17
   (S)-3-Hydroxyhexadecanoyl-CoA <=> H2O + trans-Hexadec-2-enoyl-CoA  (cytosol)
   Genes: WP_002357164.1

74. 2-Methylprop-2-enoyl-CoA (2-Methylbut-2-enoyl-CoA) (ECOAH9), EC 4.2.1.17
   2-methylcrotonoyl-CoA(4-) + H2O <=> (2S,3S)-3-hydroxy-2-methylbutanoyl-CoA(4-)  (cytosol)
   Genes: WP_002357164.1

75. Fatty-Acid- Coenzyme A Ligase (Tetradecanoate) (FACOAL140i), EC 6.2.1.3
   ATP + CoA + tetradecanoate (n-C14:0) => AMP + Diphosphate + Tetradecanoyl-CoA (n-C14:0CoA)  (cytosol)
   Genes: HMPREF9509_RS08310

76. C160 Fatty Acid Activation (FACOAL160i), EC 6.2.1.3
   ATP + CoA + Hexadecanoate (n-C16:0) => AMP + Palmitoyl-CoA (n-C16:0CoA) + Diphosphate  (cytosol)
   Genes: HMPREF9509_RS08310

77. Fatty-Acid- Coenzyme A Ligase (Hexadecenoate) (FACOAL161)
   ATP + CoA + Hexadecenoate (n-C16:1) <=> AMP + Hexadecenoyl-CoA (n-C16:1CoA) + Diphosphate  (cytosol)
   Genes: HMPREF9509_RS08310

78. C180 Fatty Acid Activation (FACOAL180i), EC 6.2.1.3
   ATP + CoA + octadecanoate (n-C18:0) => AMP + Diphosphate + Stearoyl-CoA (n-C18:0CoA)  (cytosol)
   Genes: HMPREF9509_RS08310

79. C181 Fatty Acid Activation (FACOAL181i), EC 6.2.1.3
   ATP + CoA + octadecenoate (n-C18:1) => AMP + Octadecenoyl-CoA (n-C18:1CoA) + Diphosphate  (cytosol)
   Genes: HMPREF9509_RS08310

80. fatty-acid--CoA ligase (ANTEISO15) (FACOALAI15), EC 6.2.1.3
   ATP + CoA + Fatty acid (Anteiso-C15:0) <=> fa4coa,Anteiso-C15:0 CoA Anteisopentadecanoyl-CoA + AMP + Diphosphate  (cytosol)
   Genes: HMPREF9509_RS08310

81. fatty-acid--CoA ligase (ANTEISO17) (FACOALAI17), EC 6.2.1.3
   ATP + CoA + Fatty acid (Anteiso-C17:0) <=> fa12coa,Anteiso-C17:0 CoA Anteisoheptadecanoyl-CoA + AMP + Diphosphate  (cytosol)
   Genes: HMPREF9509_RS08310

82. fatty-acid--CoA ligase (ISO14) (FACOALI14), EC 6.2.1.3
   ATP + CoA + Fatty acid (Iso-C14:0) <=> AMP + fa1coa,Iso-C14:0 CoA Isotetradecanoyl-CoA + Diphosphate  (cytosol)
   Genes: HMPREF9509_RS08310

83. fatty-acid--CoA ligase (ISO15) (FACOALI15), EC 6.2.1.3
   ATP + CoA + Fatty acid (Iso-C15:0) <=> AMP + fa3coa,Iso-C15:0 CoA Isopentadecanoyl-CoA + Diphosphate  (cytosol)
   Genes: HMPREF9509_RS08310

84. fatty-acid--CoA ligase (ISO16) (FACOALI16), EC 6.2.1.3
   ATP + CoA + Fatty acid (iso-C16:0) <=> AMP + fa6coa,Iso-C16:0 CoA Isohexadecanoyl-CoA + Diphosphate  (cytosol)
   Genes: HMPREF9509_RS08310

85. fatty-acid--CoA ligase (ISO17) (FACOALI17), EC 6.2.1.3
   ATP + CoA + Fatty acid (Iso-C17:0) <=> AMP + fa11coa, Iso-C17:0 CoA Isoheptadecanoyl-CoA + Diphosphate  (cytosol)
   Genes: HMPREF9509_RS08310

86. beta-ketoacyl-ACP synthase (KAS14), EC 2.3.1.41
   Acetyl-ACP + H+ + Malonyl-[acyl-carrier protein] => acyl carrier protein + Acetoacetyl-ACP + CO2  (cytosol)
   Genes: HMPREF9509_RS04440 and (HMPREF9509_RS17125 or HMPREF9509_RS04415)

87. 3-oxoacyl-[acyl-carrier-protein] reductase (n-C4:0) (3OAR40), EC 1.1.1.100
   Acetoacetyl-ACP + H+ + NADPH <=> (3R)-3-Hydroxyacyl-[acyl-carrier protein] + NADP+  (cytosol)
   Genes: HMPREF9509_RS04420

88. 3-hydroxyacyl-[acyl-carrier-protein] dehydratase (n-C4:0) (3HAD40), EC 4.2.1.59
   (3R)-3-Hydroxyacyl-[acyl-carrier protein] => But-2-enoyl-[acyl-carrier protein] + H2O  (cytosol)

89. enoyl-[acyl-carrier-protein] reductase (NADH) (n-C4:0) (EAR40x), EC 1.3.1.9
   But-2-enoyl-[acyl-carrier protein] + H+ + NADH => Butyryl-ACP (n-C4:0ACP) + NAD+  (cytosol)
   Genes: HMPREF9509_RS17120

90. 3-oxoacyl-[acyl-carrier-protein] synthase (n-C6:0) (3OAS60), EC 2.3.1.41
   Butyryl-ACP (n-C4:0ACP) + H+ + Malonyl-[acyl-carrier protein] => 3-Oxohexanoyl-[acyl-carrier protein] + acyl carrier protein + CO2  (cytosol)
   Genes: (HMPREF9509_RS04415 or HMPREF9509_RS17125) and HMPREF9509_RS04440

91. 3-oxoacyl-[acyl-carrier-protein] reductase (n-C6:0) (3OAR60), EC 1.1.1.100
   3-Oxohexanoyl-[acyl-carrier protein] + H+ + NADPH <=> (R)-3-Hydroxyhexanoyl-[acyl-carrier protein] + NADP+  (cytosol)
   Genes: HMPREF9509_RS04420

92. 3-hydroxyacyl-[acyl-carrier-protein] dehydratase (n-C6:0) (3HAD60), EC 4.2.1.59
   (R)-3-Hydroxyhexanoyl-[acyl-carrier protein] => H2O + trans-Hex-2-enoyl-[acyl-carrier protein]  (cytosol)

93. enoyl-[acyl-carrier-protein] reductase (NADH) (n-C6:0) (EAR60x), EC 1.3.1.9
   H+ + NADH + trans-Hex-2-enoyl-[acyl-carrier protein] => Hexanoyl-ACP (n-C6:0ACP) + NAD+  (cytosol)
   Genes: HMPREF9509_RS17120

94. 3-oxoacyl-[acyl-carrier-protein] synthase (n-C8:0) (3OAS80), EC 2.3.1.41
   H+ + Hexanoyl-ACP (n-C6:0ACP) + Malonyl-[acyl-carrier protein] => 3-Oxooctanoyl-[acyl-carrier protein] + acyl carrier protein + CO2  (cytosol)
   Genes: HMPREF9509_RS04440 and (HMPREF9509_RS17125 or HMPREF9509_RS04415)

95. 3-oxoacyl-[acyl-carrier-protein] reductase (n-C8:0) (3OAR80), EC 1.1.1.100
   3-Oxooctanoyl-[acyl-carrier protein] + H+ + NADPH <=> (R)-3-Hydroxyoctanoyl-[acyl-carrier protein] + NADP+  (cytosol)
   Genes: HMPREF9509_RS04420

96. 3-hydroxyacyl-[acyl-carrier-protein] dehydratase (n-C8:0) (3HAD80), EC 4.2.1.59
   (R)-3-Hydroxyoctanoyl-[acyl-carrier protein] => H2O + trans-Oct-2-enoyl-[acyl-carrier protein]  (cytosol)

97. enoyl-[acyl-carrier-protein] reductase (NADH) (n-C8:0) (EAR80x), EC 1.3.1.9
   H+ + NADH + trans-Oct-2-enoyl-[acyl-carrier protein] => NAD+ + Octanoyl-ACP (n-C8:0ACP)  (cytosol)
   Genes: HMPREF9509_RS17120

98. 3-oxoacyl-[acyl-carrier-protein] synthase (n-C10:0) (3OAS100), EC 2.3.1.41
   H+ + Malonyl-[acyl-carrier protein] + Octanoyl-ACP (n-C8:0ACP) => 3-Oxodecanoyl-[acyl-carrier protein] + acyl carrier protein + CO2  (cytosol)
   Genes: HMPREF9509_RS04440 and (HMPREF9509_RS04415 or HMPREF9509_RS17125)

99. 3-oxoacyl-[acyl-carrier-protein] reductase (n-C10:0) (3OAR100), EC 1.1.1.100
   3-Oxodecanoyl-[acyl-carrier protein] + H+ + NADPH <=> (R)-3-Hydroxydecanoyl-[acyl-carrier protein] + NADP+  (cytosol)
   Genes: HMPREF9509_RS04420

100. 3-hydroxyacyl-[acyl-carrier-protein] dehydratase (n-C10:0) (3HAD100), EC 4.2.1.59
   (R)-3-Hydroxydecanoyl-[acyl-carrier protein] => H2O + trans-Dec-2-enoyl-[acyl-carrier protein]  (cytosol)

101. enoyl-[acyl-carrier-protein] reductase (NADH) (n-C10:0) (EAR100x), EC 1.3.1.9
   H+ + NADH + trans-Dec-2-enoyl-[acyl-carrier protein] => Decanoyl-ACP (n-C10:0ACP) + NAD+  (cytosol)
   Genes: HMPREF9509_RS17120

102. 3-oxoacyl-[acyl-carrier-protein] synthase (n-C12:0) (3OAS120), EC 2.3.1.41
   Decanoyl-ACP (n-C10:0ACP) + H+ + Malonyl-[acyl-carrier protein] => 3-Oxododecanoyl-[acyl-carrier protein] + acyl carrier protein + CO2  (cytosol)
   Genes: (HMPREF9509_RS04415 or HMPREF9509_RS17125) and HMPREF9509_RS04440

103. 3-oxoacyl-[acyl-carrier-protein] reductase (n-C12:0) (3OAR120), EC 1.1.1.100
   3-Oxododecanoyl-[acyl-carrier protein] + H+ + NADPH <=> (R)-3-Hydroxydodecanoyl-[acyl-carrier protein] + NADP+  (cytosol)
   Genes: HMPREF9509_RS04420

104. 3-hydroxyacyl-[acyl-carrier-protein] dehydratase (n-C12:0) (3HAD120), EC 4.2.1.59
   (R)-3-Hydroxydodecanoyl-[acyl-carrier protein] => H2O + trans-Dodec-2-enoyl-[acyl-carrier protein]  (cytosol)

105. enoyl-[acyl-carrier-protein] reductase (NADH) (n-C12:0) (EAR120x), EC 1.3.1.9
   H+ + NADH + trans-Dodec-2-enoyl-[acyl-carrier protein] => Dodecanoyl-ACP (n-C12:0ACP) + NAD+  (cytosol)
   Genes: HMPREF9509_RS17120

106. 3-oxoacyl-[acyl-carrier-protein] synthase (n-C14:0) (3OAS140), EC 2.3.1.41
   Dodecanoyl-ACP (n-C12:0ACP) + H+ + Malonyl-[acyl-carrier protein] => 3-Oxotetradecanoyl-[acyl-carrier protein] + acyl carrier protein + CO2  (cytosol)
   Genes: HMPREF9509_RS04440 and (HMPREF9509_RS17125 or HMPREF9509_RS04415)

107. 3-oxoacyl-[acyl-carrier-protein] reductase (n-C14:0) (3OAR140), EC 1.1.1.100
   3-Oxotetradecanoyl-[acyl-carrier protein] + H+ + NADPH <=> (R)-3-Hydroxytetradecanoyl-[acyl-carrier protein] + NADP+  (cytosol)
   Genes: HMPREF9509_RS04420

108. 3-hydroxyacyl-[acyl-carrier-protein] dehydratase (n-C14:0) (3HAD140), EC 4.2.1.59
   (R)-3-Hydroxytetradecanoyl-[acyl-carrier protein] => H2O + trans-Tetradec-2-enoyl-[acyl-carrier protein]  (cytosol)

109. enoyl-[acyl-carrier-protein] reductase (NADH) (n-C14:0) (EAR140x), EC 1.3.1.9
   H+ + NADH + trans-Tetradec-2-enoyl-[acyl-carrier protein] => Myristoyl-ACP (n-C14:0ACP) + NAD+  (cytosol)
   Genes: HMPREF9509_RS17120

110. 3-oxoacyl-[acyl-carrier-protein] synthase (n-C16:0) (3OAS160), EC 2.3.1.41
   H+ + Malonyl-[acyl-carrier protein] + Myristoyl-ACP (n-C14:0ACP) => 3-Oxohexadecanoyl-[acyl-carrier protein] + acyl carrier protein + CO2  (cytosol)
   Genes: (HMPREF9509_RS04415 or HMPREF9509_RS17125) and HMPREF9509_RS04440

111. 3-oxoacyl-[acyl-carrier-protein] reductase (n-C16:0) (3OAR160), EC 1.1.1.100
   3-Oxohexadecanoyl-[acyl-carrier protein] + H+ + NADPH <=> R-3-hydroxypalmitoyl-[acyl-carrier protein] + NADP+  (cytosol)
   Genes: HMPREF9509_RS04420

112. 3-hydroxyacyl-[acyl-carrier-protein] dehydratase (n-C16:0) (3HAD160), EC 4.2.1.59
   R-3-hydroxypalmitoyl-[acyl-carrier protein] => H2O + trans-Hexadec-2-enoyl-[acyl-carrier protein]  (cytosol)

113. enoyl-[acyl-carrier-protein] reductase (NADH) (n-C16:0) (EAR160x), EC 1.3.1.9
   H+ + NADH + trans-Hexadec-2-enoyl-[acyl-carrier protein] => NAD+ + Palmitoyl-ACP (n-C16:0ACP)  (cytosol)
   Genes: HMPREF9509_RS17120

114. 3-oxoacyl-[acyl-carrier-protein] synthase (n-C18:0) (3OAS180), EC 2.3.1.41
   H+ + Malonyl-[acyl-carrier protein] + Palmitoyl-ACP (n-C16:0ACP) => 3-Oxooctadecanoyl-[acyl-carrier protein] + acyl carrier protein + CO2  (cytosol)
   Genes: HMPREF9509_RS04440 and (HMPREF9509_RS17125 or HMPREF9509_RS04415)

115. 3-oxoacyl-[acyl-carrier-protein] reductase (n-C18:0) (3OAR180), EC 1.1.1.100
   3-Oxooctadecanoyl-[acyl-carrier protein] + H+ + NADPH <=> (R)-3-Hydroxyoctadecanoyl-[acyl-carrier protein] + NADP+  (cytosol)
   Genes: HMPREF9509_RS04420

116. 3-hydroxyacyl-[acyl-carrier-protein] dehydratase (n-C18:0) (3HAD180), EC 4.2.1.59
   (R)-3-Hydroxyoctadecanoyl-[acyl-carrier protein] => H2O + trans-octadec-2-enoyl-[acyl-carrier protein]  (cytosol)

117. enoyl-[acyl-carrier-protein] reductase (NADH) (n-C18:0) (EAR180x), EC 1.3.1.9
   H+ + NADH + trans-octadec-2-enoyl-[acyl-carrier protein] => NAD+ + Octadecanoyl-ACP (n-C18:0ACP)  (cytosol)
   Genes: HMPREF9509_RS17120

Genes: HMPREF9509_RS04420, HMPREF9509_RS04440, HMPREF9509_RS04415, HMPREF9509_RS17125, HMPREF9509_RS17120, WP_002357164.1, HMPREF9509_RS08310